AGORA2 Escherichia coli KTE163: Transport, periplasmatic (part 3 of 6)
Organism: Escherichia coli KTE163
1165 reactions.

381. crotonobetaine diffusion extracellular to periplasm (CTBTtex)
   crotonobetaine [extracellular space] <=> crotonobetaine [periplasm]

382. Crotonobetaine transport, periplasmatic (CTBTtpp)
   crotonobetaine [cytosol] => crotonobetaine [periplasm]

383. Cu2+ diffusion extracellular to periplasm (CU2tex)
   Cu2+ [extracellular space] <=> Cu2+ [periplasm]

384. Copper transport via ABC system, periplasmatic (Cuabcpp)
   ATP [cytosol] + Cu2+ [periplasm] + Water [cytosol] => ADP [cytosol] + Cu2+ [cytosol] + proton [cytosol] + hydrogenphosphate [cytosol]

385. Copper export via ATPase, periplasmatic (Cut1pp)
   ATP [cytosol] + Cu2+ [cytosol] + Water [cytosol] => ADP [cytosol] + Cu2+ [periplasm] + proton [cytosol] + hydrogenphosphate [cytosol]

386. cerivastatin-M1-glucuronide diffusion extracellular to periplasm (CVM1GLUCtex)
   cerivastatin-M1-glucuronide [extracellular space] <=> cerivastatin-M1-glucuronide [periplasm]

387. Glucuronate transport in via proton symport cerivastatin-M1-glucuronide, periplasmatic (CVM1GLUCt2pp)
   cerivastatin-M1-glucuronide [periplasm] + proton [periplasm] => cerivastatin-M1-glucuronide [cytosol] + proton [cytosol]

388. cerivastatin-M23-glucuronide diffusion extracellular to periplasm (CVM23GLUCtex)
   cerivastatin-M23-glucuronide [extracellular space] <=> cerivastatin-M23-glucuronide [periplasm]

389. Glucuronate transport in via proton symport cerivastatin-M23-glucuronide, periplasmatic (CVM23GLUCt2pp)
   cerivastatin-M23-glucuronide [periplasm] + proton [periplasm] => cerivastatin-M23-glucuronide [cytosol] + proton [cytosol]

390. Cyanate diffusion extracellular to periplasm (CYNTtex)
   Cyanate [extracellular space] <=> Cyanate [periplasm]

391. Cyanate transport via proton symport, periplasmatic (CYNTt2pp)
   Cyanate [periplasm] + proton [periplasm] => Cyanate [cytosol] + proton [cytosol]

392. Cytidine diffusion extracellular to periplasm (CYTDtex)
   Cytidine [extracellular space] <=> Cytidine [periplasm]

393. cytidine transport in via proton symport, periplasmatic (CYTDt2pp)
   Cytidine [periplasm] + proton [periplasm] => Cytidine [cytosol] + proton [cytosol]

394. Cytidine Transport in via Sodium Symport, periplasmatic (CYTDt4pp)
   Cytidine [periplasm] + Sodium [periplasm] => Cytidine [cytosol] + Sodium [cytosol]

395. Clonazepam diffusion extracellular to periplasm (CZPtex)
   Clonazepam [extracellular space] <=> Clonazepam [periplasm]

396. Deaminated Amiodarone Glucuronide (M14) diffusion extracellular to periplasm (DAA_GLCtex)
   Deaminated Amiodarone Glucuronide (M14) [extracellular space] <=> Deaminated Amiodarone Glucuronide (M14) [periplasm]

397. Glucuronate transport in via proton symport Deaminated Amiodarone Glucuronide (M14), periplasmatic (DAA_GLCt2pp)
   Deaminated Amiodarone Glucuronide (M14) [periplasm] + proton [periplasm] => Deaminated Amiodarone Glucuronide (M14) [cytosol] + proton [cytosol]

398. beta-glucuronidase reaction product export Deaminated Amiodarone (M5), periplasmatic (DAAtepp)
   Deaminated Amiodarone (M5) [cytosol] => Deaminated Amiodarone (M5) [periplasm]

399. Deaminated Amiodarone (M5) diffusion extracellular to periplasm (DAAtex)
   Deaminated Amiodarone (M5) [extracellular space] <=> Deaminated Amiodarone (M5) [periplasm]

400. 2-deoxyadenosine diffusion extracellular to periplasm (DAD_2tex)
   2-deoxyadenosine [extracellular space] <=> 2-deoxyadenosine [periplasm]

401. deoxyadenosine transport in via proton symport reversible, periplasmatic (DADNt2rpp)
   2-deoxyadenosine [periplasm] + proton [periplasm] <=> 2-deoxyadenosine [cytosol] + proton [cytosol]

402. Diclofenac Acyl Glucuronide diffusion extracellular to periplasm (DCF_GLCtex)
   Diclofenac Acyl Glucuronide [extracellular space] <=> Diclofenac Acyl Glucuronide [periplasm]

403. Glucuronate transport in via proton symport Diclofenac Acyl Glucuronide, periplasmatic (DCF_GLCt2pp)
   Diclofenac Acyl Glucuronide [periplasm] + proton [periplasm] => Diclofenac Acyl Glucuronide [cytosol] + proton [cytosol]

404. beta-glucuronidase reaction product export Diclofenac, periplasmatic (DCFtepp)
   Diclofenac [cytosol] => Diclofenac [periplasm]

405. Diclofenac diffusion extracellular to periplasm (DCFtex)
   Diclofenac [extracellular space] <=> Diclofenac [periplasm]

406. deoxycholic acid diffusion extracellular to periplasm (DCHACtex)
   deoxycholic acid [extracellular space] <=> deoxycholic acid [periplasm]

407. Deoxycytidine diffusion extracellular to periplasm (DCYTtex)
   Deoxycytidine [extracellular space] <=> Deoxycytidine [periplasm]

408. deoxycytidine transport in via proton symport reversible, periplasmatic (DCYTt2rpp)
   Deoxycytidine [periplasm] + proton [periplasm] <=> Deoxycytidine [cytosol] + proton [cytosol]

409. Di-N-Desethylamiodarone Glucuronide Conjugate (DDEA_Glc)  diffusion extracellular to periplasm (DDEA_GLCtex)
   Di-N-Desethylamiodarone Glucuronide Conjugate (DDEA_Glc) [extracellular space] <=> Di-N-Desethylamiodarone Glucuronide Conjugate (DDEA_Glc) [periplasm]

410. Glucuronate transport in via proton symport Di-N-Desethylamiodarone Glucuronide Conjugate (DDEA_Glc), periplasmatic (DDEA_GLCt2pp)
   Di-N-Desethylamiodarone Glucuronide Conjugate (DDEA_Glc) [periplasm] + proton [periplasm] => Di-N-Desethylamiodarone Glucuronide Conjugate (DDEA_Glc) [cytosol] + proton [cytosol]

411. beta-glucuronidase reaction product export Di-N-Desethylamiodarone (DDEA), periplasmatic (DDEAtepp)
   Di-N-Desethylamiodarone (DDEA) [cytosol] => Di-N-Desethylamiodarone (DDEA) [periplasm]

412. Di-N-Desethylamiodarone (DDEA)  diffusion extracellular to periplasm (DDEAtex)
   Di-N-Desethylamiodarone (DDEA) [extracellular space] <=> Di-N-Desethylamiodarone (DDEA) [periplasm]

413. Desmethylastemozole Glucuronide diffusion extracellular to periplasm (DES_ASTZL_GLCtex)
   Desmethylastemozole Glucuronide [extracellular space] <=> Desmethylastemozole Glucuronide [periplasm]

414. Glucuronate transport in via proton symport Desmethylastemozole Glucuronide, periplasmatic (DES_ASTZL_GLCt2pp)
   Desmethylastemozole Glucuronide [periplasm] + proton [periplasm] => Desmethylastemozole Glucuronide [cytosol] + proton [cytosol]

415. beta-glucuronidase reaction product export Desmethylastemizole, periplasmatic (DES_ASTZLtepp)
   Desmethylastemizole [cytosol] => Desmethylastemizole [periplasm]

416. Desmethylastemizole diffusion extracellular to periplasm (DES_ASTZLtex)
   Desmethylastemizole [extracellular space] <=> Desmethylastemizole [periplasm]

417. Gemcitabine diffusion extracellular to periplasm (DFDCYTDtex)
   Gemcitabine [extracellular space] <=> Gemcitabine [periplasm]

418. Cytidine Deaminase (Gemcitabine), periplasmatic (DFDCYTDDepp)
   Gemcitabine + Water + proton => 2,2-Difluorodeoxyuridine + Ammonium  (periplasm)

419. 2,2-Difluorodeoxyuridine diffusion extracellular to periplasm (DFDURItex)
   2,2-Difluorodeoxyuridine [extracellular space] <=> 2,2-Difluorodeoxyuridine [periplasm]

420. glycochenodeoxycholate diffusion extracellular to periplasm (DGCHOLtex)
   glycochenodeoxycholate [extracellular space] <=> glycochenodeoxycholate [periplasm]

421. Deoxyguanosine diffusion extracellular to periplasm (DGSNtex)
   Deoxyguanosine [extracellular space] <=> Deoxyguanosine [periplasm]

422. deoxyguanosine transport in via proton symport, periplasmatic (DGSNt2pp)
   Deoxyguanosine [periplasm] + proton [periplasm] => Deoxyguanosine [cytosol] + proton [cytosol]

423. 5,6-Dihydro-5-fluorouracil diffusion extracellular to periplasm (DH5FURAtex)
   5,6-Dihydro-5-fluorouracil [extracellular space] <=> 5,6-Dihydro-5-fluorouracil [periplasm]

424. 5,6-Dihydro 5-Fluoro Uracil Transport via Faciliated Diffusion, periplasmatic (DH5FURAtpp)
   5,6-Dihydro-5-fluorouracil [periplasm] <=> 5,6-Dihydro-5-fluorouracil [cytosol]

425. 2,3-dihydroxicinnamic acid diffusion extracellular to periplasm (DHCINNMtex)
   2,3-dihydroxicinnamic acid [extracellular space] <=> 2,3-dihydroxicinnamic acid [periplasm]

426. 2,3-dihydroxicinnamic acid transport in via proton symport reversible, periplasmatic (DHCINNMt2rpp)
   2,3-dihydroxicinnamic acid [periplasm] + proton [periplasm] <=> 2,3-dihydroxicinnamic acid [cytosol] + proton [cytosol]

427. 3-(2,3-Dihydroxyphenyl)propanoate diffusion extracellular to periplasm (DHPPPNtex)
   3-(2,3-Dihydroxyphenyl)propanoate [extracellular space] <=> 3-(2,3-Dihydroxyphenyl)propanoate [periplasm]

428. 3-(2,3-Dihydroxyphenyl)propanoate transport in via proton symport reversible, periplasmatic (DHPPPNt2rpp)
   3-(2,3-Dihydroxyphenyl)propanoate [periplasm] + proton [periplasm] <=> 3-(2,3-Dihydroxyphenyl)propanoate [cytosol] + proton [cytosol]

429. Digoxin 16-Glucuronide diffusion extracellular to periplasm (DIGOXIN_GLCtex)
   Digoxin 16-Glucuronide [extracellular space] <=> Digoxin 16-Glucuronide [periplasm]

430. Glucuronate transport in via proton symport Digoxin 16-Glucuronide, periplasmatic (DIGOXIN_GLCt2pp)
   Digoxin 16-Glucuronide [periplasm] + proton [periplasm] => Digoxin 16-Glucuronide [cytosol] + proton [cytosol]

431. beta-glucuronidase reaction product export Digoxin, periplasmatic (DIGOXINtepp)
   Digoxin [cytosol] => Digoxin [periplasm]

432. Digoxin diffusion extracellular to periplasm (DIGOXINtex)
   Digoxin [extracellular space] <=> Digoxin [periplasm]

433. Deoxyinosine diffusion extracellular to periplasm (DINtex)
   Deoxyinosine [extracellular space] <=> Deoxyinosine [periplasm]

434. deoxyinosine transport in via proton symport, periplasmatic (DINSt2pp)
   Deoxyinosine [periplasm] + proton [periplasm] => Deoxyinosine [cytosol] + proton [cytosol]

435. Deleobuvir Glucuronide diffusion extracellular to periplasm (DLB_GLCtex)
   Deleobuvir Glucuronide [extracellular space] <=> Deleobuvir Glucuronide [periplasm]

436. Glucuronate transport in via proton symport Deleobuvir Glucuronide, periplasmatic (DLB_GLCt2pp)
   Deleobuvir Glucuronide [periplasm] + proton [periplasm] => Deleobuvir Glucuronide [cytosol] + proton [cytosol]

437. beta-glucuronidase reaction product export Deleobuvir, periplasmatic (DLBtepp)
   Deleobuvir [cytosol] => Deleobuvir [periplasm]

438. Deleobuvir diffusion extracellular to periplasm (DLBtex)
   Deleobuvir [extracellular space] <=> Deleobuvir [periplasm]

439. Dimethylamine diffusion extracellular to periplasm (DMAtex)
   Dimethylamine [extracellular space] <=> Dimethylamine [periplasm]

440. Dimethylamine transport via proton symport, reversible, periplasmatic (DMAt2rpp)
   Dimethylamine [periplasm] + proton [periplasm] <=> Dimethylamine [cytosol] + proton [cytosol]

441. Dimethyl sulfoxide diffusion extracellular to periplasm (DMSOtex)
   Dimethyl sulfoxide [extracellular space] <=> Dimethyl sulfoxide [periplasm]

442. Dimethyl sulfide diffusion extracellular to periplasm (DMStex)
   Dimethyl sulfide [extracellular space] <=> Dimethyl sulfide [periplasm]

443. beta-glucuronidase reaction product export 5-O-Desmethyl Donepezil, periplasmatic (DNPZ_5DEStepp)
   5-O-Desmethyl Donepezil [cytosol] => 5-O-Desmethyl Donepezil [periplasm]

444. 5-O-Desmethyl Donepezil diffusion extracellular to periplasm (DNPZ_5DEStex)
   5-O-Desmethyl Donepezil [extracellular space] <=> 5-O-Desmethyl Donepezil [periplasm]

445. beta-glucuronidase reaction product export 6-O-Desmethyldonepezil, periplasmatic (DNPZ_6DEStepp)
   6-O-Desmethyldonepezil [cytosol] => 6-O-Desmethyldonepezil [periplasm]

446. 6-O-Desmethyldonepezil diffusion extracellular to periplasm (DNPZ_6DEStex)
   6-O-Desmethyldonepezil [extracellular space] <=> 6-O-Desmethyldonepezil [periplasm]

447. Donepezil Metabolite M11 diffusion extracellular to periplasm (DNPZ_M11tex)
   Donepezil Metabolite M11 [extracellular space] <=> Donepezil Metabolite M11 [periplasm]

448. Glucuronate transport in via proton symport Donepezil Metabolite M11, periplasmatic (DNPZ_M11t2pp)
   Donepezil Metabolite M11 [periplasm] + proton [periplasm] => Donepezil Metabolite M11 [cytosol] + proton [cytosol]

449. Donepezil Metabolite M12 diffusion extracellular to periplasm (DNPZ_M12tex)
   Donepezil Metabolite M12 [extracellular space] <=> Donepezil Metabolite M12 [periplasm]

450. Glucuronate transport in via proton symport Donepezil Metabolite M12, periplasmatic (DNPZ_M12t2pp)
   Donepezil Metabolite M12 [periplasm] + proton [periplasm] => Donepezil Metabolite M12 [cytosol] + proton [cytosol]

451. Donepezil Metabolite M13 diffusion extracellular to periplasm (DNPZ_M13tex)
   Donepezil Metabolite M13 [extracellular space] <=> Donepezil Metabolite M13 [periplasm]

452. Glucuronate transport in via proton symport Donepezil Metabolite M13, periplasmatic (DNPZ_M13t2pp)
   Donepezil Metabolite M13 [periplasm] + proton [periplasm] => Donepezil Metabolite M13 [cytosol] + proton [cytosol]

453. Donepezil Metabolite M14 diffusion extracellular to periplasm (DNPZ_M14tex)
   Donepezil Metabolite M14 [extracellular space] <=> Donepezil Metabolite M14 [periplasm]

454. Glucuronate transport in via proton symport Donepezil Metabolite M14, periplasmatic (DNPZ_M14t2pp)
   Donepezil Metabolite M14 [periplasm] + proton [periplasm] => Donepezil Metabolite M14 [cytosol] + proton [cytosol]

455. beta-glucuronidase reaction product export Donepezil Metabolite M9, periplasmatic (DNPZ_M9tepp)
   Donepezil Metabolite M9 [cytosol] => Donepezil Metabolite M9 [periplasm]

456. Donepezil Metabolite M9 diffusion extracellular to periplasm (DNPZ_M9tex)
   Donepezil Metabolite M9 [extracellular space] <=> Donepezil Metabolite M9 [periplasm]

457. Etravarine Dihydroxylated Glucuronide diffusion extracellular to periplasm (DOH_ETR_GLCtex)
   Etravarine Dihydroxylated Glucuronide [extracellular space] <=> Etravarine Dihydroxylated Glucuronide [periplasm]

458. Glucuronate transport in via proton symport Etravarine Dihydroxylated Glucuronide, periplasmatic (DOH_ETR_GLCt2pp)
   Etravarine Dihydroxylated Glucuronide [periplasm] + proton [periplasm] => Etravarine Dihydroxylated Glucuronide [cytosol] + proton [cytosol]

459. beta-glucuronidase reaction product export Etravarine Dihydroxylated (M4  M5  M6), periplasmatic (DOH_ETRtepp)
   Etravarine Dihydroxylated (M4, M5, M6) [cytosol] => Etravarine Dihydroxylated (M4, M5, M6) [periplasm]

460. Etravarine Dihydroxylated (M4, M5, M6) diffusion extracellular to periplasm (DOH_ETRtex)
   Etravarine Dihydroxylated (M4, M5, M6) [extracellular space] <=> Etravarine Dihydroxylated (M4, M5, M6) [periplasm]

461. Dihydroxyvoriconazole Glucuronide diffusion extracellular to periplasm (DOH_VCZ_GLCtex)
   Dihydroxyvoriconazole Glucuronide [extracellular space] <=> Dihydroxyvoriconazole Glucuronide [periplasm]

462. Glucuronate transport in via proton symport Dihydroxyvoriconazole Glucuronide, periplasmatic (DOH_VCZ_GLCt2pp)
   Dihydroxyvoriconazole Glucuronide [periplasm] + proton [periplasm] => Dihydroxyvoriconazole Glucuronide [cytosol] + proton [cytosol]

463. beta-glucuronidase reaction product export Dihydroxyvoriconazole, periplasmatic (DOH_VCZtepp)
   Dihydroxyvoriconazole [cytosol] => Dihydroxyvoriconazole [periplasm]

464. Dihydroxyvoriconazole diffusion extracellular to periplasm (DOH_VCZtex)
   Dihydroxyvoriconazole [extracellular space] <=> Dihydroxyvoriconazole [periplasm]

465. 2-deoxy-D-ribose diffusion extracellular to periplasm (DRIBtex)
   2-deoxy-D-ribose [extracellular space] <=> 2-deoxy-D-ribose [periplasm]

466. Deoxyribose transport via ABC system, periplasmatic (DRIBabcpp)
   ATP [cytosol] + 2-deoxy-D-ribose [periplasm] + Water [cytosol] => ADP [cytosol] + 2-deoxy-D-ribose [cytosol] + proton [cytosol] + hydrogenphosphate [cytosol]

467. Deoxyuridine diffusion extracellular to periplasm (DURItex)
   Deoxyuridine [extracellular space] <=> Deoxyuridine [periplasm]

468. deoxyuridine transport in via proton symport, periplasmatic (DURIt2pp)
   Deoxyuridine [periplasm] + proton [periplasm] => Deoxyuridine [cytosol] + proton [cytosol]

469. Dextrorphan O-Glucuronide diffusion extracellular to periplasm (DXO_GLCtex)
   Dextrorphan O-Glucuronide [extracellular space] <=> Dextrorphan O-Glucuronide [periplasm]

470. Glucuronate transport in via proton symport Dextrorphan O-Glucuronide, periplasmatic (DXO_GLCt2pp)
   Dextrorphan O-Glucuronide [periplasm] + proton [periplasm] => Dextrorphan O-Glucuronide [cytosol] + proton [cytosol]

471. beta-glucuronidase reaction product export Dextrorphan, periplasmatic (DXOtepp)
   Dextrorphan [cytosol] => Dextrorphan [periplasm]

472. Dextrorphan diffusion extracellular to periplasm (DXOtex)
   Dextrorphan [extracellular space] <=> Dextrorphan [periplasm]

473. Efavirenz Glucuronide diffusion extracellular to periplasm (EFV_GLCtex)
   Efavirenz Glucuronide [extracellular space] <=> Efavirenz Glucuronide [periplasm]

474. Glucuronate transport in via proton symport Efavirenz Glucuronide, periplasmatic (EFV_GLCt2pp)
   Efavirenz Glucuronide [periplasm] + proton [periplasm] => Efavirenz Glucuronide [cytosol] + proton [cytosol]

475. beta-glucuronidase reaction product export Efavirenz, periplasmatic (EFVtepp)
   Efavirenz [cytosol] => Efavirenz [periplasm]

476. Efavirenz diffusion extracellular to periplasm (EFVtex)
   Efavirenz [extracellular space] <=> Efavirenz [periplasm]

477. Eltrombopag Glucuronide (M2) diffusion extracellular to periplasm (ELTR_GLCtex)
   Eltrombopag Glucuronide (M2) [extracellular space] <=> Eltrombopag Glucuronide (M2) [periplasm]

478. Glucuronate transport in via proton symport Eltrombopag Glucuronide (M2), periplasmatic (ELTR_GLCt2pp)
   Eltrombopag Glucuronide (M2) [periplasm] + proton [periplasm] => Eltrombopag Glucuronide (M2) [cytosol] + proton [cytosol]

479. Eltrombopag M3 (Glucuronide Conjugate) diffusion extracellular to periplasm (ELTR_M3tex)
   Eltrombopag M3 (Glucuronide Conjugate) [extracellular space] <=> Eltrombopag M3 (Glucuronide Conjugate) [periplasm]

480. Glucuronate transport in via proton symport Eltrombopag M3 (Glucuronide Conjugate), periplasmatic (ELTR_M3t2pp)
   Eltrombopag M3 (Glucuronide Conjugate) [periplasm] + proton [periplasm] => Eltrombopag M3 (Glucuronide Conjugate) [cytosol] + proton [cytosol]

481. Eltrombopag M4 (Glucuronide Conjugate) diffusion extracellular to periplasm (ELTR_M4tex)
   Eltrombopag M4 (Glucuronide Conjugate) [extracellular space] <=> Eltrombopag M4 (Glucuronide Conjugate) [periplasm]

482. Glucuronate transport in via proton symport Eltrombopag M4 (Glucuronide Conjugate), periplasmatic (ELTR_M4t2pp)
   Eltrombopag M4 (Glucuronide Conjugate) [periplasm] + proton [periplasm] => Eltrombopag M4 (Glucuronide Conjugate) [cytosol] + proton [cytosol]

483. beta-glucuronidase reaction product export Eltrombopag, periplasmatic (ELTRtepp)
   Eltrombopag [cytosol] => Eltrombopag [periplasm]

484. Eltrombopag diffusion extracellular to periplasm (ELTRtex)
   Eltrombopag [extracellular space] <=> Eltrombopag [periplasm]

485. 17beta-estradiol 3-glucosiduronic acid diffusion extracellular to periplasm (ESTRADIOLGLCtex)
   17beta-estradiol 3-glucosiduronic acid [extracellular space] <=> 17beta-estradiol 3-glucosiduronic acid [periplasm]

486. Glucuronate transport in via proton symport estradiol-17-glucuronide, periplasmatic (ESTRADIOLGLCt2ipp)
   17beta-estradiol 3-glucosiduronic acid [periplasm] + proton [periplasm] => 17beta-estradiol 3-glucosiduronic acid [cytosol] + proton [cytosol]

487. beta-glucuronidase reaction product export estradiol, periplasmatic (ESTRADIOLtepp)
   Estradiol c [cytosol] => Estradiol c [periplasm]

488. estradiol diffusion extracellular to periplasm (ESTRADIOLtex)
   Estradiol c [extracellular space] <=> Estradiol c [periplasm]

489. 16-Glucuronide-estriol diffusion extracellular to periplasm (ESTRIOLGLCtex)
   16-Glucuronide-estriol [extracellular space] <=> 16-Glucuronide-estriol [periplasm]

490. Glucuronate transport in via proton symport estriol-16-glucuronide, periplasmatic (ESTRIOLGLCt2pp)
   16-Glucuronide-estriol [periplasm] + proton [periplasm] => 16-Glucuronide-estriol [cytosol] + proton [cytosol]

491. beta-glucuronidase reaction product export estriol, periplasmatic (ESTRIOLtepp)
   Estriol c [cytosol] => Estriol c [periplasm]

492. estriol diffusion extracellular to periplasm (ESTRIOLtex)
   Estriol c [extracellular space] <=> Estriol c [periplasm]

493. estrone 3-glucosiduronic acid diffusion extracellular to periplasm (ESTRONEGLCtex)
   estrone 3-glucosiduronic acid [extracellular space] <=> estrone 3-glucosiduronic acid [periplasm]

494. Glucuronate transport in via proton symport Estrone-3-glucuronide, periplasmatic (ESTRONEGLCt2pp)
   estrone 3-glucosiduronic acid [periplasm] + proton [periplasm] => estrone 3-glucosiduronic acid [cytosol] + proton [cytosol]

495. estrone diffusion extracellular to periplasm (ESTRONEtex)
   Estrone cytosol [extracellular space] <=> Estrone cytosol [periplasm]

496. beta-glucuronidase reaction product export estrone, periplasmatic (ESTRONEtpp)
   Estrone cytosol [cytosol] => Estrone cytosol [periplasm]

497. etha[c] diffusion extracellular to periplasm (ETHAtex)
   Ethanolamine [extracellular space] <=> Ethanolamine [periplasm]

498. Ethanolamine transport in via proton symport, periplasmatic (ETHAt2pp)
   Ethanolamine [periplasm] + proton [periplasm] => Ethanolamine [cytosol] + proton [cytosol]

499. ethanesulfonate diffusion extracellular to periplasm (ETHSO3tex)
   ethanesulfonate [extracellular space] <=> ethanesulfonate [periplasm]

500. ethanesulfonate transport via ABC system, periplasmatic (ETHSO3abcpp)
   ATP [cytosol] + ethanesulfonate [periplasm] + Water [cytosol] => ADP [cytosol] + ethanesulfonate [cytosol] + proton [cytosol] + hydrogenphosphate [cytosol]

501. ethanol diffusion extracellular to periplasm (ETOHtex)
   Ethanol [extracellular space] <=> Ethanol [periplasm]

502. ethanol reversible transport via proton symport, periplasmatic (ETOHt2rpp)
   Ethanol [periplasm] + proton [periplasm] <=> Ethanol [cytosol] + proton [cytosol]

503. Ezetimibe Glucuronide diffusion extracellular to periplasm (EZTMB_GLCtex)
   Ezetimibe Glucuronide [extracellular space] <=> Ezetimibe Glucuronide [periplasm]

504. Glucuronate transport in via proton symport Ezetimibe Glucuronide, periplasmatic (EZTMB_GLCt2pp)
   Ezetimibe Glucuronide [periplasm] + proton [periplasm] => Ezetimibe Glucuronide [cytosol] + proton [cytosol]

505. beta-glucuronidase reaction product export Ezetimibe, periplasmatic (EZTMBtepp)
   Ezetimibe [cytosol] => Ezetimibe [periplasm]

506. Ezetimibe diffusion extracellular to periplasm (EZTMBtex)
   Ezetimibe [extracellular space] <=> Ezetimibe [periplasm]

507. formaldehyde diffusion extracellular to periplasm (FALDtex)
   formaldehyde [extracellular space] <=> formaldehyde [periplasm]

508. Free Diffusion, periplasmatic (r1421pp)
   formaldehyde [periplasm] <=> formaldehyde [cytosol]

509. 5-Fluorocytosine diffusion extracellular to periplasm (FCSNtex)
   5-Fluorocytosine [extracellular space] <=> 5-Fluorocytosine [periplasm]

510. 5-fluorocytosine transport via Faciliated Diffusion, periplasmatic (FCSNtpp)
   5-Fluorocytosine [periplasm] <=> 5-Fluorocytosine [cytosol]

511. Fe2+ diffusion extracellular to periplasm (FE2tex)
   Fe2+ [extracellular space] <=> Fe2+ [periplasm]

512. iron (II) transport via ABC system, periplasmatic (FE2abcpp)
   ATP [cytosol] + Fe2+ [periplasm] + Water [cytosol] => ADP [cytosol] + Fe2+ [cytosol] + proton [cytosol] + hydrogenphosphate [cytosol]

513. Fe3+ diffusion extracellular to periplasm (FE3tex)
   Fe3+ [extracellular space] <=> Fe3+ [periplasm]

514. iron (III) transport via ABC system, periplasmatic (FE3abcpp), EC 3.6.3.30
   ATP [cytosol] + Fe3+ [periplasm] + Water [cytosol] => ADP [cytosol] + Fe3+ [cytosol] + proton [cytosol] + hydrogenphosphate [cytosol]

515. iron III transport, periplasmatic (FE3t4pp)
   Fe3+ [periplasm] => Fe3+ [cytosol]

516. Ferrichrome diffusion extracellular to periplasm (FECRMtex)
   Ferrichrome [extracellular space] <=> Ferrichrome [periplasm]

517. Ferrichrome transport via ABC module, periplasmatic (FECRMabcpp), EC 3.6.3.34
   ATP [cytosol] + Ferrichrome [periplasm] + Water [cytosol] => ADP [cytosol] + Ferrichrome [cytosol] + proton [cytosol] + hydrogenphosphate [cytosol]

518. Folate secretion, periplasmatic (FOLtepp)
   Folate [cytosol] => Folate [periplasm]

519. Folate diffusion extracellular to periplasm (FOLtex)
   Folate [extracellular space] <=> Folate [periplasm]

520. Formate diffusion extracellular to periplasm (FORtex)
   Formate [extracellular space] <=> Formate [periplasm]

521. formate transport in via proton symport, periplasmatic (FORt2rpp)
   Formate [periplasm] + proton [periplasm] <=> Formate [cytosol] + proton [cytosol]

522. D-Fructuronate diffusion extracellular to periplasm (FRUURtex)
   D-Fructuronate [extracellular space] <=> D-Fructuronate [periplasm]

523. D-fructuronate transport via proton symport, reversible, periplasmatic (FRUURt2rpp)
   D-Fructuronate [periplasm] + proton [periplasm] <=> D-Fructuronate [cytosol] + proton [cytosol]

524. D-Fructose diffusion extracellular to periplasm (FRUtex)
   D-Fructose [extracellular space] <=> D-Fructose [periplasm]

525. D-fructose transport via PEP:Pyr PTS, periplasmatic (FRUptspp)
   D-Fructose [periplasm] + Phosphoenolpyruvate [cytosol] => D-Fructose 1-phosphate [cytosol] + Pyruvate [cytosol]

526. L-Fucose 1-phosphate diffusion extracellular to periplasm (FUC1P_Ltex)
   L-Fucose 1-phosphate [extracellular space] <=> L-Fucose 1-phosphate [periplasm]

527. Fucose 1-phosphate transport via phosphate antiport, periplasmatic (F1PPtpp)
   L-Fucose 1-phosphate [periplasm] + 2 hydrogenphosphate [cytosol] <=> L-Fucose 1-phosphate [cytosol] + 2 hydrogenphosphate [periplasm]

528. Fumarate diffusion extracellular to periplasm (FUMtex)
   Fumarate [extracellular space] <=> Fumarate [periplasm]

529. Fumarate transport via proton symport (2 H), periplasmatic (FUMt2_2pp)
   Fumarate [periplasm] + 2 proton [periplasm] => Fumarate [cytosol] + 2 proton [cytosol]

530. Fumarate transport via diffusion, periplasmatic (FUMtpp)
   Fumarate [cytosol] <=> Fumarate [periplasm]

531. fumarate irreversible transport via symport, periplasmatic (FUMt2pp)
   Fumarate [periplasm] + proton [periplasm] => Fumarate [cytosol] + proton [cytosol]

532. fluvstatin-glucuronide diffusion extracellular to periplasm (FVSGLUCtex)
   fluvstatin-glucuronide [extracellular space] <=> fluvstatin-glucuronide [periplasm]

533. Glucuronate transport in via proton symport fluvstatin-glucuronide, periplasmatic (FVSGLUCt2pp)
   fluvstatin-glucuronide [periplasm] + proton [periplasm] => fluvstatin-glucuronide [cytosol] + proton [cytosol]

534. des-isopropyl-dihydro-fluvastatin-tetranor-glucuronide diffusion extracellular to periplasm (FVSTETGLUtex)
   des-isopropyl-dihydro-fluvastatin-tetranor-glucuronide [extracellular space] <=> des-isopropyl-dihydro-fluvastatin-tetranor-glucuronide [periplasm]

535. Glucuronate transport in via proton symport des-isopropyl-dihydro-fluvastatin-tetranor-glucuronide, periplasmatic (FVSTETGLUt2pp)
   des-isopropyl-dihydro-fluvastatin-tetranor-glucuronide [periplasm] + proton [periplasm] => des-isopropyl-dihydro-fluvastatin-tetranor-glucuronide [cytosol] + proton [cytosol]

536. beta-glucuronidase reaction product export des-isopropyl-dihydro-fluvastatin-tetranor, periplasmatic (FVSTETtepp)
   des-isopropyl-dihydro-fluvastatin-tetranor [cytosol] => des-isopropyl-dihydro-fluvastatin-tetranor [periplasm]

537. des-isopropyl-dihydro-fluvastatin-tetranor diffusion extracellular to periplasm (FVSTETtex)
   des-isopropyl-dihydro-fluvastatin-tetranor [extracellular space] <=> des-isopropyl-dihydro-fluvastatin-tetranor [periplasm]

538. beta-glucuronidase reaction product export fluvastatin, periplasmatic (FVStepp)
   fluvastatin [cytosol] => fluvastatin [periplasm]

539. fluvastatin diffusion extracellular to periplasm (FVStex)
   fluvastatin [extracellular space] <=> fluvastatin [periplasm]

540. D-Glucose 6-phosphate diffusion extracellular to periplasm (G6Ptex)
   D-Glucose 6-phosphate [extracellular space] <=> D-Glucose 6-phosphate [periplasm]

541. Glucose-6-phosphate transport via phosphate antiport, periplasmatic (G6Pt6_2pp)
   D-Glucose 6-phosphate [periplasm] + 2 hydrogenphosphate [cytosol] => D-Glucose 6-phosphate [cytosol] + 2 hydrogenphosphate [periplasm]

542. D-Galactonate diffusion extracellular to periplasm (GALCTN_Dtex)
   D-Galactonate [extracellular space] <=> D-Galactonate [periplasm]

543. D-galactonate transport via proton symport, reversible, periplasmatic (GALCTNt2rpp)
   D-Galactonate [periplasm] + proton [periplasm] <=> D-Galactonate [cytosol] + proton [cytosol]

544. D-Galactarate diffusion extracellular to periplasm (GALCT_Dtex)
   D-Galactarate [extracellular space] <=> D-Galactarate [periplasm]

545. galactarate transport in via proton symport, periplasmatic (GALACtpp)
   D-Galactarate [periplasm] + proton [periplasm] <=> D-Galactarate [cytosol] + proton [cytosol]

546. galactitol diffusion extracellular to periplasm (GALTtex)
   galactitol [extracellular space] <=> galactitol [periplasm]

547. Galactitol transport via PEP:Pyr PTS, periplasmatic (GALTptspp)
   galactitol [periplasm] + Phosphoenolpyruvate [cytosol] => Galactitol 1-phosphate [cytosol] + Pyruvate [cytosol]

548. galacturonate transport in via proton symport, periplasmatic (GALURt2rpp)
   D-Galacturonate [cytosol] + proton [cytosol] <=> D-Galacturonate [periplasm] + proton [periplasm]

549. D-Galacturonate diffusion extracellular to periplasm (GALURtex)
   D-Galacturonate [extracellular space] <=> D-Galacturonate [periplasm]

550. D-Galactose diffusion extracellular to periplasm (GALtex)
   D-Galactose [extracellular space] <=> D-Galactose [periplasm]

551. D-galactose transport via ABC system, periplasmatic (GALabcpp), EC 3.6.3.17
   ATP [cytosol] + D-Galactose [periplasm] + Water [cytosol] => ADP [cytosol] + D-Galactose [cytosol] + proton [cytosol] + hydrogenphosphate [cytosol]

552. Galactose Transport (Uniport), periplasmatic (GALt1rpp)
   D-Galactose [periplasm] <=> D-Galactose [cytosol]

553. D-Galactose Transport via Proton Symport, periplasmatic (GALt2_2ipp)
   D-Galactose [periplasm] + 2 proton [periplasm] => D-Galactose [cytosol] + 2 proton [cytosol]

554. D-Glucosamine diffusion extracellular to periplasm (GAMtex)
   D-Glucosamine [extracellular space] <=> D-Glucosamine [periplasm]

555. D-glucosamine transport via PEP:Pyr PTS, periplasmatic (GAMptspp)
   D-Glucosamine [periplasm] + Phosphoenolpyruvate [cytosol] => D-Glucosamine 6-phosphate [cytosol] + Pyruvate [cytosol]

556. gamma-butyrobetaine transport, periplasmatic (GBBTNtpp)
   gamma-butyrobetaine [cytosol] => gamma-butyrobetaine [periplasm]

557. Glycocholate diffusion extracellular to periplasm (GCHOLAtex)
   glycocholate [extracellular space] <=> glycocholate [periplasm]

558. glucuronide-conjugate of 3-methoxy-acetaminophen diffusion extracellular to periplasm (GLC3MEACPtex)
   glucuronide-conjugate of 3-methoxy-acetaminophen [extracellular space] <=> glucuronide-conjugate of 3-methoxy-acetaminophen [periplasm]

559. Glucuronate transport in via proton symport glucuronide-conjugate of 3-methoxy-acetaminophen, periplasmatic (GLC3MEACPt2pp)
   glucuronide-conjugate of 3-methoxy-acetaminophen [periplasm] + proton [periplasm] => glucuronide-conjugate of 3-methoxy-acetaminophen [cytosol] + proton [cytosol]

560. D-gluconate diffusion extracellular to periplasm (GLCNtex)
   D-gluconate [extracellular space] <=> D-gluconate [periplasm]

561. D-gluconate transport via proton symport, reversible, periplasmatic (GLCNt2rpp)
   D-gluconate [periplasm] + proton [periplasm] <=> D-gluconate [cytosol] + proton [cytosol]

562. D-glucarate(2-) diffusion extracellular to periplasm (GLCRtex)
   D-glucarate(2-) [extracellular space] <=> D-glucarate(2-) [periplasm]

563. glucarate transport in via proton symport, periplasmatic (GLCRt2pp)
   D-glucarate(2-) [periplasm] + proton [periplasm] <=> D-glucarate(2-) [cytosol] + proton [cytosol]

564. D-glucuronate diffusion extracellular to periplasm (GLCURtex)
   D-glucuronate [extracellular space] <=> D-glucuronate [periplasm]

565. glucuronate transport in via proton symport, periplasmatic (GLCURt2rpp)
   D-glucuronate [periplasm] + proton [periplasm] <=> D-glucuronate [cytosol] + proton [cytosol]

566. D-glucose diffusion extracellular to periplasm (GLC_Dtex)
   D-glucose [extracellular space] <=> D-glucose [periplasm]

567. D-glucose transport via ABC system, periplasmatic (GLCabcpp), EC 3.6.3.17
   ATP [cytosol] + D-glucose [periplasm] + Water [cytosol] => ADP [cytosol] + D-glucose [cytosol] + proton [cytosol] + hydrogenphosphate [cytosol]

568. D-glucose transport via PEP:Pyr PTS, periplasmatic (GLCptspp)
   D-glucose [periplasm] + Phosphoenolpyruvate [cytosol] => D-Glucose 6-phosphate [cytosol] + Pyruvate [cytosol]

569. L-glutamine diffusion extracellular to periplasm (GLN_Ltex)
   L-glutamine [extracellular space] <=> L-glutamine [periplasm]

570. L-glutamine transport via ABC system, periplasmatic (GLNabcpp), EC 3.6.3.21
   ATP [cytosol] + L-glutamine [periplasm] + Water [cytosol] => ADP [cytosol] + L-glutamine [cytosol] + proton [cytosol] + hydrogenphosphate [cytosol]

571. L-glutamine reversible transport via proton symport, periplasmatic (GLNt2rpp)
   L-glutamine [periplasm] + proton [periplasm] <=> L-glutamine [cytosol] + proton [cytosol]

572. Galantamine Glucuronide diffusion extracellular to periplasm (GLTMN_GLCtex)
   Galantamine Glucuronide [extracellular space] <=> Galantamine Glucuronide [periplasm]

573. Glucuronate transport in via proton symport Galantamine Glucuronide, periplasmatic (GLTMN_GLCt2pp)
   Galantamine Glucuronide [periplasm] + proton [periplasm] => Galantamine Glucuronide [cytosol] + proton [cytosol]

574. beta-glucuronidase reaction product export Galantamine, periplasmatic (GLTMNtepp)
   Galantamine [cytosol] => Galantamine [periplasm]

575. Galantamine diffusion extracellular to periplasm (GLTMNtex)
   Galantamine [extracellular space] <=> Galantamine [periplasm]

576. L-glutamate diffusion extracellular to periplasm (GLU_Ltex)
   L-glutamate [extracellular space] <=> L-glutamate [periplasm]

577. L-glutamate transport via ABC system, periplasmatic (GLUabcpp), EC 3.6.3.21
   ATP [cytosol] + L-glutamate [periplasm] + Water [cytosol] => ADP [cytosol] + L-glutamate [cytosol] + proton [cytosol] + hydrogenphosphate [cytosol]

578. L-glutamate transport in via proton symport, periplasmatic (GLUt2pp)
   L-glutamate [periplasm] + proton [periplasm] => L-glutamate [cytosol] + proton [cytosol]

579. Major Facilitator (Mfs) Tcdb:2.A.18.6.3, periplasmatic (r1144pp)
   L-glutamate [periplasm] + Sodium [periplasm] => L-glutamate [cytosol] + Sodium [cytosol]

580. Glycyl-L-asparagine diffusion extracellular to periplasm (GLYASNtex)
   Glycyl-L-asparagine [extracellular space] <=> Glycyl-L-asparagine [periplasm]

581. Glycyl-L-asparagine transport via ABC system, periplasmatic (GLYASNabcpp)
   ATP [cytosol] + Glycyl-L-asparagine [periplasm] + Water [cytosol] => ADP [cytosol] + Glycyl-L-asparagine [cytosol] + proton [cytosol] + hydrogenphosphate [cytosol]